One subsystem of 140 (SBRG/bigg_models), a genome-scale metabolic model of an organism or community that the file does not name: 329 reactions and 241 genes (part 2 of 2).

- H+ [periplasm] + L-alanine-D-glutamate [periplasm] → L-alanine-D-glutamate [cytosol] + H+ [cytosol]. L-alanyl-D-glutamate transport in via proton symport (periplasm), encoded by ECO26_2363 or ECO26_4583 or ECO26_5242 or ECO26_0770.
- L-alanine-L-glutamate [periplasm] + H+ [periplasm] → L-alanine-L-glutamate [cytosol] + H+ [cytosol]. L-alanyl-L-glutamate transport in via proton symport (periplasm), encoded by ECO26_2363 or ECO26_4583 or ECO26_5242 or ECO26_0770.
- L-Leucine [periplasm] + ATP [cytosol] + H2O [cytosol] → Phosphate [cytosol] + L-Leucine [cytosol] + ADP [cytosol] + H+ [cytosol]. L-leucine transport via ABC system (periplasm), encoded by (ECO26_4541 and ECO26_4542 and ECO26_4544 and ECO26_4547 and ECO26_4543) or (ECO26_4541 and ECO26_4542 and ECO26_4544 and ECO26_4545 and ECO26_4543).
- L-Leucine [periplasm] + H+ [periplasm] ⇌ L-Leucine [cytosol] + H+ [cytosol]. L-leucine reversible transport via proton symport (periplasm), encoded by ECO26_0433.
- Lipoate [periplasm] + H+ [periplasm] → H+ [cytosol] + Lipoate [cytosol]. Lipoate transport via proton symport (periplasm), no gene assigned.
- L-Lyxose [periplasm] + H+ [periplasm] → H+ [cytosol] + L-Lyxose [cytosol]. L-Lyxose transport via proton symport (periplasm), encoded by ECO26_4677.
- D-Malate [periplasm] + 2 H+ [periplasm] → 2 H+ [cytosol] + D-Malate [cytosol]. D-Malate transport via proton symport (2 H) (periplasm), encoded by ECO26_4618.
- ATP [cytosol] + Maltohexaose [periplasm] + H2O [cytosol] → H+ [cytosol] + ADP [cytosol] + Phosphate [cytosol] + Maltohexaose [cytosol]. Maltohexaose transport via ABC system (periplasm), encoded by ECO26_5149 and malF and malG and ECO26_5150.
- H2O [cytosol] + ATP [cytosol] + Maltopentaose [periplasm] → H+ [cytosol] + Maltopentaose [cytosol] + Phosphate [cytosol] + ADP [cytosol]. Maltopentaose transport via ABC system (periplasm), encoded by ECO26_5149 and malF and malG and ECO26_5150.
- H2O [cytosol] + ATP [cytosol] + Maltotriose [periplasm] → Maltotriose [cytosol] + Phosphate [cytosol] + ADP [cytosol] + H+ [cytosol]. Maltotriose transport via ABC system (periplasm) (EC 3.6.3), encoded by ECO26_5149 and malF and malG and ECO26_5150.
- H2O [cytosol] + ATP [cytosol] + Maltotetraose [periplasm] → Maltotetraose [cytosol] + H+ [cytosol] + ADP [cytosol] + Phosphate [cytosol]. Maltotetraose transport via ABC system (periplasm) (EC 3.6.3), encoded by ECO26_5149 and malF and malG and ECO26_5150.
- H2O [cytosol] + ATP [cytosol] + Maltose [periplasm] → Maltose [cytosol] + Phosphate [cytosol] + ADP [cytosol] + H+ [cytosol]. Maltose transport via ABC system (periplasm) (EC 3.6.3.19), encoded by ECO26_5149 and malF and malG and ECO26_5150.
- Phosphoenolpyruvate [cytosol] + Maltose [periplasm] → Pyruvate [cytosol] + Maltose 6'-phosphate [cytosol]. Maltose transport via PEP:Pyr PTS (periplasm), encoded by ECO26_3470 and ECO26_2349 and ECO26_3468 and ECO26_3469.
- 2 Phosphate [cytosol] + D-Mannose 6-phosphate [periplasm] → D-Mannose 6-phosphate [cytosol] + 2 Phosphate [periplasm]. Mannose-6-phosphate transport via phosphate antiport (periplasm), encoded by ECO26_4917.
- Phosphoenolpyruvate [cytosol] + 2(alpha-D-Mannosyl)-D-glycerate [periplasm] → 2(alpha-D-Mannosyl-6-phosphate)-D-glycerate [cytosol] + Pyruvate [cytosol]. 2-O-alpha-mannosyl-D-glycerate transport via PEP:Pyr PTS (periplasm), encoded by ECO26_0791 and ECO26_3468 and ECO26_3469.
- D-Mannose [periplasm] + Phosphoenolpyruvate [cytosol] → D-Mannose 6-phosphate [cytosol] + Pyruvate [cytosol]. D-mannose transport via PEP:Pyr PTS (periplasm), encoded by ECO26_2587 and ECO26_2588 and ECO26_2589 and ECO26_3468 and ECO26_3469.
- Methanol [periplasm] ⇌ Methanol [cytosol]. Methanol reversible transport via diffusion (periplasm), spontaneous (no gene).
- H2O [cytosol] + ATP [cytosol] + D-Methionine [periplasm] → D-Methionine [cytosol] + ADP [cytosol] + Phosphate [cytosol] + H+ [cytosol]. D-methionine transport via ABC system (periplasm), encoded by ECO26_0203 and ECO26_0204 and ECO26_0202.
- H2O [cytosol] + ATP [cytosol] + L-Methionine Sulfoxide [periplasm] → L-Methionine Sulfoxide [cytosol] + Phosphate [cytosol] + H+ [cytosol] + ADP [cytosol]. L-methionine S-oxide transport via ABC system (periplasm), no gene assigned.
- H2O [cytosol] + ATP [cytosol] + L-methionine-R-sulfoxide [periplasm] → L-methionine-R-sulfoxide [cytosol] + H+ [cytosol] + ADP [cytosol] + Phosphate [cytosol]. L-methionine R-oxide transport via ABC system (periplasm), no gene assigned.
- H2O [cytosol] + ATP [cytosol] + L-Methionine [periplasm] → Phosphate [cytosol] + H+ [cytosol] + ADP [cytosol] + L-Methionine [cytosol]. L-methionine transport via ABC system (periplasm), encoded by ECO26_0203 and ECO26_0204 and ECO26_0202.
- Phosphoenolpyruvate [cytosol] + D-Mannitol [periplasm] → Pyruvate [cytosol] + D-Mannitol 1-phosphate [cytosol]. Mannitol transport via PEP:Pyr PTS (periplasm), encoded by ECO26_5001 and ECO26_3468 and ECO26_3469.
- H+ [periplasm] + Mn2+ [periplasm] → Mn2+ [cytosol] + H+ [cytosol]. Manganese (Mn+2) transport in via proton symport (periplasm), encoded by ECO26_3451.
- H2O [cytosol] + methanesulfonate [periplasm] + ATP [cytosol] → ADP [cytosol] + methanesulfonate [cytosol] + Phosphate [cytosol] + H+ [cytosol]. Methanesulfonate transport via ABC system (periplasm), encoded by ECO26_1063 and ECO26_1060 and ECO26_1061.
- Nicotinate [periplasm] → Nicotinate [cytosol]. Nicotinic acid uptake (periplasm), no gene assigned.
- NMN [periplasm] → NMN [cytosol]. NMN permease (periplasm), encoded by ECO26_0805.
- H2O [cytosol] + NMN [periplasm] → H+ [cytosol] + Nicotinamide [cytosol] + alpha-D-Ribose 5-phosphate [cytosol]. NMN transport via NMN glycohydrolase (periplasm) (EC 3.2.2.14), no gene assigned.
- 2 H+ [periplasm] + Orotate [periplasm] → 2 H+ [cytosol] + Orotate [cytosol]. Orotate transport via proton symport (2 H) (periplasm), encoded by ECO26_4618.
- H2O [cytosol] + 1,2-didodecanoyl-sn-glycerol 3-phosphate [cytosol] + ATP [cytosol] → ADP [cytosol] + 1,2-didodecanoyl-sn-glycerol 3-phosphate [periplasm] + H+ [cytosol] + Phosphate [cytosol]. Phosphatidate transport via ABC system (n-C12:0, periplasm), encoded by ECO26_1040.
- 1,2-ditetradecanoyl-sn-glycerol 3-phosphate [cytosol] + H2O [cytosol] + ATP [cytosol] → 1,2-ditetradecanoyl-sn-glycerol 3-phosphate [periplasm] + Phosphate [cytosol] + H+ [cytosol] + ADP [cytosol]. Phosphatidate transport via ABC system (n-C14:0, periplasm), encoded by ECO26_1040.
- H2O [cytosol] + ATP [cytosol] + 1,2-ditetradec-7-enoyl-sn-glycerol 3-phosphate [cytosol] → 1,2-ditetradec-7-enoyl-sn-glycerol 3-phosphate [periplasm] + ADP [cytosol] + Phosphate [cytosol] + H+ [cytosol]. Phosphatidate transport via ABC system (n-C14:1, periplasm), encoded by ECO26_1040.
- ATP [cytosol] + 1,2-dihexadecanoyl-sn-glycerol 3-phosphate [cytosol] + H2O [cytosol] → 1,2-dihexadecanoyl-sn-glycerol 3-phosphate [periplasm] + Phosphate [cytosol] + H+ [cytosol] + ADP [cytosol]. Phosphatidate transport via ABC system (n-C16:0, periplasm), encoded by ECO26_1040.
- H2O [cytosol] + ATP [cytosol] + 1,2-dihexadec-9-enoyl-sn-glycerol 3-phosphate [cytosol] → 1,2-dihexadec-9-enoyl-sn-glycerol 3-phosphate [periplasm] + H+ [cytosol] + Phosphate [cytosol] + ADP [cytosol]. Phosphatidate transport via ABC system (n-C16:1, periplasm), encoded by ECO26_1040.
- 1,2-dioctadecanoyl-sn-glycerol 3-phosphate [cytosol] + H2O [cytosol] + ATP [cytosol] → 1,2-dioctadecanoyl-sn-glycerol 3-phosphate [periplasm] + H+ [cytosol] + Phosphate [cytosol] + ADP [cytosol]. Phosphatidate transport via ABC system (n-C18:0, periplasm), encoded by ECO26_1040.
- H2O [cytosol] + 1,2-dioctadec-11-enoyl-sn-glycerol 3-phosphate [cytosol] + ATP [cytosol] → 1,2-dioctadec-11-enoyl-sn-glycerol 3-phosphate [periplasm] + Phosphate [cytosol] + ADP [cytosol] + H+ [cytosol]. Phosphatidate transport via ABC system (n-C18:1, periplasm), encoded by ECO26_1040.
- Phenylacetaldehyde [periplasm] + H+ [periplasm] ⇌ Phenylacetaldehyde [cytosol] + H+ [cytosol]. Phenylacetaldehyde reversible transport via proton symport (periplasm), no gene assigned.
- phosphatidylethanolamine (didodecanoyl, n-C12:0) [cytosol] + H2O [cytosol] + ATP [cytosol] → phosphatidylethanolamine (didodecanoyl, n-C12:0) [periplasm] + Phosphate [cytosol] + H+ [cytosol] + ADP [cytosol]. Phosphatidylethanolamine transport via ABC system (n-C12:0, periplasm), encoded by ECO26_1040.
- phosphatidylethanolamine (ditetradecanoyl, n-C14:0) [cytosol] + H2O [cytosol] + ATP [cytosol] → phosphatidylethanolamine (ditetradecanoyl, n-C14:0) [periplasm] + H+ [cytosol] + ADP [cytosol] + Phosphate [cytosol]. Phosphatidylethanolamine transport via ABC system (n-C14:0, periplasm), encoded by ECO26_1040.
- phosphatidylethanolamine (ditetradec-7-enoyl, n-C14:1) [cytosol] + H2O [cytosol] + ATP [cytosol] → H+ [cytosol] + ADP [cytosol] + Phosphate [cytosol] + phosphatidylethanolamine (ditetradec-7-enoyl, n-C14:1) [periplasm]. Phosphatidylethanolamine transport via ABC system (n-C14:1, periplasm), encoded by ECO26_1040.
- phosphatidylethanolamine (dihexadecanoyl, n-C16:0) [cytosol] + ATP [cytosol] + H2O [cytosol] → H+ [cytosol] + ADP [cytosol] + Phosphate [cytosol] + phosphatidylethanolamine (dihexadecanoyl, n-C16:0) [periplasm]. Phosphatidylethanolamine transport via ABC system (n-C16:0, periplasm), encoded by ECO26_1040.
- H2O [cytosol] + ATP [cytosol] + phosphatidylethanolamine (dihexadec-9enoyl, n-C16:1) [cytosol] → Phosphate [cytosol] + H+ [cytosol] + ADP [cytosol] + phosphatidylethanolamine (dihexadec-9enoyl, n-C16:1) [periplasm]. Phosphatidylethanolamine transport via ABC system (n-C16:1, periplasm), encoded by ECO26_1040.
- H2O [cytosol] + phosphatidylethanolamine (dioctadecanoyl, n-C18:0) [cytosol] + ATP [cytosol] → phosphatidylethanolamine (dioctadecanoyl, n-C18:0) [periplasm] + ADP [cytosol] + H+ [cytosol] + Phosphate [cytosol]. Phosphatidylethanolamine transport via ABC system (n-C18:0, periplasm), encoded by ECO26_1040.
- H2O [cytosol] + phosphatidylethanolamine (dioctadec-11-enoyl, n-C18:1) [cytosol] + ATP [cytosol] → H+ [cytosol] + phosphatidylethanolamine (dioctadec-11-enoyl, n-C18:1) [periplasm] + Phosphate [cytosol] + ADP [cytosol]. Phosphatidylethanolamine transport via ABC system (n-C18:1, periplasm), encoded by ECO26_1040.
- H2O [cytosol] + ATP [cytosol] + Phosphatidylglycerol (didodecanoyl, n-C12:0) [cytosol] → Phosphate [cytosol] + H+ [cytosol] + ADP [cytosol] + Phosphatidylglycerol (didodecanoyl, n-C12:0) [periplasm]. Phosphatidylglycerol transport via ABC system (n-C12:0, periplasm), encoded by ECO26_1040.
- Phosphatidylglycerol (ditetradecanoyl, n-C14:0) [cytosol] + H2O [cytosol] + ATP [cytosol] → Phosphate [cytosol] + H+ [cytosol] + ADP [cytosol] + Phosphatidylglycerol (ditetradecanoyl, n-C14:0) [periplasm]. Phosphatidylglycerol transport via ABC system (n-C14:0, periplasm), encoded by ECO26_1040.
- H2O [cytosol] + ATP [cytosol] + Phosphatidylglycerol (ditetradec-7-enoyl, n-C14:1) [cytosol] → Phosphatidylglycerol (ditetradec-7-enoyl, n-C14:1) [periplasm] + H+ [cytosol] + ADP [cytosol] + Phosphate [cytosol]. Phosphatidylglycerol transport via ABC system (n-C14:1, periplasm), encoded by ECO26_1040.
- H2O [cytosol] + ATP [cytosol] + Phosphatidylglycerol (dihexadecanoyl, n-C16:0) [cytosol] → ADP [cytosol] + Phosphatidylglycerol (dihexadecanoyl, n-C16:0) [periplasm] + H+ [cytosol] + Phosphate [cytosol]. Phosphatidylglycerol transport via ABC system (n-C16:0, periplasm), encoded by ECO26_1040.
- H2O [cytosol] + ATP [cytosol] + Phosphatidylglycerol (dihexadec-9-enoyl, n-C16:1) [cytosol] → Phosphatidylglycerol (dihexadec-9-enoyl, n-C16:1) [periplasm] + H+ [cytosol] + Phosphate [cytosol] + ADP [cytosol]. Phosphatidylglycerol transport via ABC system (n-C16:1, periplasm), encoded by ECO26_1040.
- H2O [cytosol] + ATP [cytosol] + Phosphatidylglycerol (dioctadecanoyl, n-C18:0) [cytosol] → Phosphatidylglycerol (dioctadecanoyl, n-C18:0) [periplasm] + Phosphate [cytosol] + ADP [cytosol] + H+ [cytosol]. Phosphatidylglycerol transport via ABC system (n-C18:0, periplasm), encoded by ECO26_1040.
- H2O [cytosol] + ATP [cytosol] + Phosphatidylglycerol (dioctadec-11-enoyl, n-C18:1) [cytosol] → ADP [cytosol] + Phosphate [cytosol] + H+ [cytosol] + Phosphatidylglycerol (dioctadec-11-enoyl, n-C18:1) [periplasm]. Phosphatidylglycerol transport via ABC system (n-C18:1, periplasm), encoded by ECO26_1040.
- Phosphatidylglycerophosphate (didodecanoyl, n-C12:0) [cytosol] + ATP [cytosol] + H2O [cytosol] → Phosphatidylglycerophosphate (didodecanoyl, n-C12:0) [periplasm] + Phosphate [cytosol] + ADP [cytosol] + H+ [cytosol]. Phosphatidylglycerophosphate transport via ABC system (n-C12:0, periplasm), encoded by ECO26_1040.
- H2O [cytosol] + ATP [cytosol] + Phosphatidylglycerophosphate (ditetradecanoyl, n-C14:0) [cytosol] → Phosphatidylglycerophosphate (ditetradecanoyl, n-C14:0) [periplasm] + ADP [cytosol] + Phosphate [cytosol] + H+ [cytosol]. Phosphatidylglycerophosphate transport via ABC system (n-C14:0, periplasm), encoded by ECO26_1040.
- H2O [cytosol] + Phosphatidylglycerophosphate (ditetradec-7-enoyl, n-C14:1) [cytosol] + ATP [cytosol] → Phosphate [cytosol] + Phosphatidylglycerophosphate (ditetradec-7-enoyl, n-C14:1) [periplasm] + H+ [cytosol] + ADP [cytosol]. Phosphatidylglycerophosphate transport via ABC system (n-C14:1, periplasm), encoded by ECO26_1040.
- H2O [cytosol] + Phosphatidylglycerophosphate (dihexadecanoyl, n-C16:0) [cytosol] + ATP [cytosol] → Phosphatidylglycerophosphate (dihexadecanoyl, n-C16:0) [periplasm] + Phosphate [cytosol] + H+ [cytosol] + ADP [cytosol]. Phosphatidylglycerophosphate transport via ABC system (n-C16:0, periplasm), encoded by ECO26_1040.
- H2O [cytosol] + ATP [cytosol] + Phosphatidylglycerophosphate (dihexadec-9-enoyl, n-C16:1) [cytosol] → Phosphatidylglycerophosphate (dihexadec-9-enoyl, n-C16:1) [periplasm] + ADP [cytosol] + Phosphate [cytosol] + H+ [cytosol]. Phosphatidylglycerophosphate transport via ABC system (n-C16:1, periplasm), encoded by ECO26_1040.
- H2O [cytosol] + ATP [cytosol] + Phosphatidylglycerophosphate (dioctadecanoyl, n-C18:0) [cytosol] → Phosphate [cytosol] + Phosphatidylglycerophosphate (dioctadecanoyl, n-C18:0) [periplasm] + ADP [cytosol] + H+ [cytosol]. Phosphatidylglycerophosphate transport via ABC system (n-C18:0, periplasm), encoded by ECO26_1040.
- Phosphatidylglycerophosphate (dioctadec-11-enoyl, n-C18:1) [cytosol] + ATP [cytosol] + H2O [cytosol] → Phosphate [cytosol] + H+ [cytosol] + Phosphatidylglycerophosphate (dioctadec-11-enoyl, n-C18:1) [periplasm] + ADP [cytosol]. Phosphatidylglycerophosphate transport via ABC system (n-C18:1, periplasm), encoded by ECO26_1040.
- ATP [cytosol] + Protoheme [cytosol] + H2O [cytosol] → Protoheme [periplasm] + H+ [cytosol] + ADP [cytosol] + Phosphate [cytosol]. Protoheme transport via ABC system (periplasm) (EC 3.6.3.41), encoded by ECO26_3127 and ECO26_3126 and ECO26_3125 and ECO26_3124 and ECO26_3123.
- L-Phenylalanine [periplasm] + H+ [periplasm] ⇌ L-Phenylalanine [cytosol] + H+ [cytosol]. L-phenylalanine reversible transport via proton symport (periplasm), encoded by ECO26_2071 or ECO26_0114 or ECO26_0648.
- Sodium [periplasm] + (R)-Pantothenate [periplasm] → Sodium [cytosol] + (R)-Pantothenate [cytosol]. Pantothenate sodium symporter (periplasm), encoded by ECO26_4364.
- Propanal [cytosol] ⇌ Propanal [periplasm]. Propanal transport via channel (periplasm), no gene assigned.
- Sodium [periplasm] + Propionate (n-C3:0) [periplasm] → Sodium [cytosol] + Propionate (n-C3:0) [cytosol]. Na+/Propionate symporter (periplasm), encoded by ECO26_1253.
- Phenylpropanoate [periplasm] + H+ [periplasm] ⇌ Phenylpropanoate [cytosol] + H+ [cytosol]. 3-phenylpropionate transport via proton symport, reversible (periplasm), encoded by ECO26_3583.
- H2O [cytosol] + L-Prolinylglycine [periplasm] + ATP [cytosol] → Phosphate [cytosol] + H+ [cytosol] + ADP [cytosol] + L-Prolinylglycine [cytosol]. L-Prolinylglycine (Pro-Gly) transport via ABC system (periplasm), encoded by ECO26_4638 and ECO26_4637 and ECO26_4636 and ECO26_4635 and ECO26_4634.
- H2O [cytosol] + ATP [cytosol] + L-Proline [periplasm] → L-Proline [cytosol] + H+ [cytosol] + ADP [cytosol] + Phosphate [cytosol]. L-proline transport via ABC system (periplasm), encoded by ECO26_3746 and ECO26_3747 and ECO26_3748.
- L-Proline [periplasm] + H+ [periplasm] ⇌ L-Proline [cytosol] + H+ [cytosol]. L-proline reversible transport via proton symport (periplasm), encoded by ECO26_5223.
- Sodium [periplasm] + L-Proline [periplasm] → L-Proline [cytosol] + Sodium [cytosol]. Na+/Proline-L symporter (periplasm), encoded by ECO26_1253.
- psicoselysine [periplasm] + H+ [periplasm] → H+ [cytosol] + psicoselysine [cytosol]. Psicoselysine transport via proton symport (periplasm), encoded by ECO26_4459.
- H2O [cytosol] + Putrescine [periplasm] + ATP [cytosol] → ADP [cytosol] + Putrescine [cytosol] + Phosphate [cytosol] + H+ [cytosol]. Putrescine transport via ABC system (periplasm) (EC 3.6.3.31), encoded by (ECO26_0981 and ECO26_0982 and ECO26_0983 and ECO26_0984) or (ECO26_1643 and ECO26_1642 and ECO26_1457 and ECO26_1456) or (ECO26_2039 and ECO26_2040 and ECO26_2041 and ECO26_2042).
- Ornithine [cytosol] + Putrescine [periplasm] ⇌ Putrescine [cytosol] + Ornithine [periplasm]. Putrescine/ornithine antiporter (periplasm), encoded by ECO26_0754.
- Ornithine [cytosol] + L-Arginine [periplasm] ⇌ L-Arginine [cytosol] + Ornithine [periplasm]. Arginine/ornithine antiporter (periplasm), encoded by ECO26_2333.
- Agmatine [cytosol] + L-Arginine [periplasm] ⇌ L-Arginine [cytosol] + Agmatine [periplasm]. Arginine/agmatine antiport (periplasm), encoded by ECO26_5227.
- H+ [periplasm] + L-Arginine [cytosol] → L-Arginine [periplasm] + H+ [cytosol]. L-arginine transport out via proton antiport (cytoplasm to periplasm), encoded by ECO26_4010.
- H2O [cytosol] + ATP [cytosol] + L-Arginine [periplasm] → L-Arginine [cytosol] + H+ [cytosol] + ADP [cytosol] + Phosphate [cytosol]. L-arginine transport via ABC system (periplasm) (EC 3.6.3.21), encoded by (ECO26_3298 and ECO26_3295 and ECO26_3294 and ECO26_3296) or (ECO26_0990 and ECO26_0987 and ECO26_0988 and ECO26_0991 and ECO26_0989).
- H2O [cytosol] + ATP [cytosol] + Ornithine [periplasm] → Ornithine [cytosol] + H+ [cytosol] + Phosphate [cytosol] + ADP [cytosol]. Ornithine transport via ABC system (periplasm) (EC 3.6.3.21), encoded by ECO26_3298 and ECO26_3295 and ECO26_3294 and ECO26_3296.
- Putrescine [periplasm] + H+ [periplasm] → H+ [cytosol] + Putrescine [cytosol]. Putrescine transport in via proton symport, encoded by ECO26_1863 or ECO26_0754.
- Pyridoxamine [periplasm] → Pyridoxamine [cytosol]. Pyridoxamine import, no gene assigned.
- Pyridoxine [periplasm] → Pyridoxine [cytosol]. Pyridoxine import, no gene assigned.
- Pyridoxal [periplasm] → Pyridoxal [cytosol]. Pyridoxal import, no gene assigned.
- Quinate [periplasm] ⇌ Quinate [cytosol]. Quinate transport (periplasm), no gene assigned.
- H2O [cytosol] + ATP [cytosol] + D-Ribose [periplasm] → H+ [cytosol] + D-Ribose [cytosol] + Phosphate [cytosol] + ADP [cytosol]. D-ribose transport via ABC system (periplasm) (EC 3.6.3.17), encoded by (ECO26_5398 and ECO26_5395 and ECO26_5396 and ECO26_5397) or (ECO26_4829 and ECO26_4827 and ECO26_4828 and ECO26_4830).
- H+ [periplasm] + L-Rhamnose [periplasm] → H+ [cytosol] + L-Rhamnose [cytosol]. L-rhamnose transport via proton symport (periplasm), encoded by ECO26_4677.
- H+ [periplasm] + Shikimate [periplasm] → Shikimate [cytosol] + H+ [cytosol]. Shikimate transport in via proton symport (periplasm), encoded by ECO26_2874.
- Phosphoenolpyruvate [cytosol] + D-Sorbitol [periplasm] → Pyruvate [cytosol] + D-Sorbitol 6-phosphate [cytosol]. D-sorbitol transport via PEP:Pyr PTS (periplasm), encoded by ECO26_3468 and ECO26_3469 and ECO26_3765 and ECO26_3767 and ECO26_3766.
- H+ [periplasm] + L-Serine [periplasm] ⇌ L-Serine [cytosol] + H+ [cytosol]. L-serine reversible transport via proton symport (periplasm), encoded by ECO26_3866 or ECO26_4221.
- Sodium [periplasm] + L-Serine [periplasm] → L-Serine [cytosol] + Sodium [cytosol]. L-serine via sodium symport (periplasm), encoded by ECO26_4192.
- Sucrose [periplasm] + Phosphoenolpyruvate [cytosol] → Pyruvate [cytosol] + Sucrose 6-phosphate [cytosol]. Sucrose transport via PEP:Pyr  (periplasm), encoded by ECO26_3470 and ECO26_3481 and ECO26_3468 and ECO26_3469.
- H2O [cytosol] + ATP [cytosol] + sulfoacetate [periplasm] → sulfoacetate [cytosol] + ADP [cytosol] + Phosphate [cytosol] + H+ [cytosol]. Sulfoacetate transport via ABC system (periplasm), encoded by ECO26_1063 and ECO26_1060 and ECO26_1061.
- 3 H+ [periplasm] + D-tartrate [periplasm] → D-tartrate [cytosol] + 3 H+ [cytosol]. D-tartrate transport via proton symport (3 H) (periplasm), encoded by ECO26_5235.
- H2O [cytosol] + ATP [cytosol] + Taurine [periplasm] → Taurine [cytosol] + Phosphate [cytosol] + H+ [cytosol] + ADP [cytosol]. Taurine transport via ABC system (periplasm) (EC 3.6.3.36), encoded by ECO26_0398 and ECO26_0399 and ECO26_0400.
- protein disulfide isomerase II (oxidized) [periplasm] + fused thiol:disulfide interchange protein (reduced) [cytosol] → protein disulfide isomerase II (reduced) [periplasm] + fused thiol:disulfide interchange protein (oxidized) [cytosol]. Thiol:disulfide reductase (DsbC), encoded by ECO26_3982 and ECO26_5302.
- periplasmic disulfide isomerase/thiol-disulphide oxidase (oxidized) [periplasm] + fused thiol:disulfide interchange protein (reduced) [cytosol] → periplasmic disulfide isomerase/thiol-disulphide oxidase (reduced) [periplasm] + fused thiol:disulfide interchange protein (oxidized) [cytosol]. Thiol:disulfide reductase (DsbG), encoded by ECO26_5302 and ECO26_0680.
- H+ [periplasm] + Thymidine [periplasm] → H+ [cytosol] + Thymidine [cytosol]. Thymidine transport in via proton symport (periplasm), encoded by ECO26_3452 or ECO26_4066.
- H+ [periplasm] + Thymidine [periplasm] ⇌ H+ [cytosol] + Thymidine [cytosol]. THMDt2rpp, encoded by ECO26_3458.
- H2O [cytosol] + ATP [cytosol] + Thiamin [periplasm] → Phosphate [cytosol] + ADP [cytosol] + H+ [cytosol] + Thiamin [cytosol]. Thiamine transport via ABC system (periplasm), encoded by ECO26_0070 and ECO26_0069 and ECO26_0068.
- H+ [periplasm] + Thymine [cytosol] → H+ [cytosol] + Thymine [periplasm]. Thymine transport out via proton antiport (periplasm), no gene assigned.
- Phosphoenolpyruvate [cytosol] + Trehalose [periplasm] → Pyruvate [cytosol] + alpha,alpha'-Trehalose 6-phosphate [cytosol]. Trehalose transport via PEP:Pyr PTS (periplasm) (EC 2.7.1.69), encoded by ECO26_3470 and ECO26_3468 and ECO26_3469 and treB.
- L-Tryptophan [periplasm] + H+ [periplasm] ⇌ L-Tryptophan [cytosol] + H+ [cytosol]. L-tryptophan reversible transport via proton symport (periplasm), encoded by ECO26_4267 or ECO26_4873 or ECO26_2071 or ECO26_0114.
- H+ [periplasm] + L-Tyrosine [periplasm] ⇌ H+ [cytosol] + L-Tyrosine [cytosol]. L-tyrosine reversible transport via proton symport (periplasm), encoded by ECO26_2071 or ECO26_2756 or ECO26_0114 or ECO26_0648.
- Uracil [periplasm] + H+ [periplasm] → Uracil [cytosol] + H+ [cytosol]. Uracil transport in via proton symport (periplasm), encoded by ECO26_3544.
- H+ [periplasm] + Uracil [periplasm] ⇌ H+ [cytosol] + Uracil [cytosol]. URAt2rpp, encoded by ECO26_1244.
- Urea [periplasm] ⇌ Urea [cytosol]. Urea transport via facilitate diffusion (periplasm), encoded by ECO26_4658.
- H+ [periplasm] + Uridine [periplasm] → H+ [cytosol] + Uridine [cytosol]. Uridine transport in via proton symport (periplasm), encoded by ECO26_3452 or ECO26_4066.
- Uridine [periplasm] + H+ [periplasm] ⇌ Uridine [cytosol] + H+ [cytosol]. URIt2rpp, encoded by ECO26_3458.
- L-Valine [periplasm] + ATP [cytosol] + H2O [cytosol] → L-Valine [cytosol] + H+ [cytosol] + ADP [cytosol] + Phosphate [cytosol]. L-valine transport via ABC system (periplasm), encoded by ECO26_4541 and ECO26_4542 and ECO26_4544 and ECO26_4547 and ECO26_4543.
- H+ [periplasm] + L-Valine [periplasm] ⇌ L-Valine [cytosol] + H+ [cytosol]. L-valine reversible transport via proton symport (periplasm), encoded by ECO26_0433 or (ECO26_3751 and ECO26_3750).
- H+ [periplasm] + Xanthine [periplasm] → H+ [cytosol] + Xanthine [cytosol]. Xanthine transport in via proton symport (periplasm), encoded by ECO26_4945 or ECO26_3971.
- Xanthine [periplasm] ⇌ Xanthine [cytosol]. Xanthine reversible transport (periplasm), no gene assigned.
- H+ [periplasm] + Xanthosine [periplasm] ⇌ Xanthosine [cytosol] + H+ [cytosol]. Xanthosine transport via proton symport (periplasm), encoded by ECO26_3458.
- H+ [periplasm] + L-Xylulose [periplasm] → L-Xylulose [cytosol] + H+ [cytosol]. L-xylulose transport in via proton symport (periplasm), encoded by ECO26_5024 and ECO26_5023 and ECO26_5022.
- H2O [cytosol] + ATP [cytosol] + D-Xylose [periplasm] → H+ [cytosol] + ADP [cytosol] + Phosphate [cytosol] + D-Xylose [cytosol]. D-xylose transport via ABC system (periplasm), encoded by ECO26_5035 and ECO26_5034 and ECO26_5033.
- H+ [periplasm] + D-Xylose [periplasm] → D-Xylose [cytosol] + H+ [cytosol]. D-xylose transport in via proton symport (periplasm), encoded by ECO26_5146.
- Hexanoate (n-C6:0) [periplasm] + H+ [periplasm] ⇌ Hexanoate (n-C6:0) [cytosol] + H+ [cytosol]. Hexanoate transport via proton symport, reversible (periplasm), no gene assigned.
- H+ [periplasm] + 1-deoxy-D-xylulose [periplasm] → H+ [cytosol] + 1-deoxy-D-xylulose [cytosol]. 1-deoxy-d-xyluose transport, no gene assigned.
- H+ [periplasm] + 4-Hydroxy-L-threonine [periplasm] ⇌ 4-Hydroxy-L-threonine [cytosol] + H+ [cytosol]. 4-hydroxy-L-threonine transport, encoded by ECO26_4221.
- Phosphoenolpyruvate [cytosol] + N-Acetyl-D-galactosamine [periplasm] → Pyruvate [cytosol] + N Acetyl D galactosamine 6 phosphate [cytosol]. N-Acetyl-D-galactosamine transport via PEP:Pyr PTS  (periplasm), encoded by ECO26_4236 and ECO26_4237 and ECO26_4238 and ECO26_4239 and ECO26_4240.
- H2O [cytosol] + L-Arabinose [periplasm] + ATP [cytosol] → ADP [cytosol] + Phosphate [cytosol] + L-Arabinose [cytosol] + H+ [cytosol]. L-arabinose transport via ABC system (periplasm) (EC 3.6.3.17), encoded by ECO26_2750 and ECO26_2749 and ECO26_2748.
- H+ [periplasm] + L-Arabinose [periplasm] ⇌ H+ [cytosol] + L-Arabinose [cytosol]. L-arabinose transport via proton symport (periplasm), encoded by ECO26_3914.
- H+ [periplasm] + L-Arabinose [cytosol] → H+ [cytosol] + L-Arabinose [periplasm]. L-arabinose transport via proton antiport (periplasm), encoded by ECO26_2130.
- L-Lysine [periplasm] + H+ [periplasm] + 1,5-Diaminopentane [cytosol] → H+ [cytosol] + 1,5-Diaminopentane [periplasm] + L-Lysine [cytosol]. Lysine/Cadaverine antiporter (periplasm), encoded by ECO26_5244.
- L-Lysine [cytosol] + H+ [periplasm] → H+ [cytosol] + L-Lysine [periplasm]. L-lysine transport out via proton antiport (cytoplasm to periplasm), encoded by ECO26_4010.
- H2O [cytosol] + ATP [cytosol] + L-Lysine [periplasm] → L-Lysine [cytosol] + H+ [cytosol] + Phosphate [cytosol] + ADP [cytosol]. L-lysine transport via ABC system (periplasm) (EC 3.6.3.21), encoded by ECO26_3298 and ECO26_3295 and ECO26_3294 and ECO26_3296.
- H+ [periplasm] + L-Lysine [periplasm] → H+ [cytosol] + L-Lysine [cytosol]. L-lysine transport in via proton symport (periplasm), encoded by ECO26_3068.
- Citrate [cytosol] + H+ [periplasm] → H+ [cytosol] + Citrate [periplasm]. Citrate transport out via proton antiport (periplasm), no gene assigned.
- Succinate [cytosol] + Citrate [periplasm] → Succinate [periplasm] + Citrate [cytosol]. Citrate transport via succinate antiport (periplasm), encoded by ECO26_0687.
- 2 H+ [periplasm] + Succinate [periplasm] → 2 H+ [cytosol] + Succinate [cytosol]. Succinate transport via proton symport (2 H) (periplasm), encoded by ECO26_4618.
- L-Aspartate [periplasm] + Succinate [cytosol] → Succinate [periplasm] + L-Aspartate [cytosol]. Succinate:aspartate antiporter (periplasm), encoded by ECO26_5304 or ECO26_5235 or ECO26_0696. Closed in the default model.
- 3 H+ [periplasm] + Succinate [periplasm] → 3 H+ [cytosol] + Succinate [cytosol]. Succintate transport via proton symport (3 H) (periplasm), encoded by ECO26_5235 or ECO26_5304.
- H+ [periplasm] + Succinate [cytosol] → Succinate [periplasm] + H+ [cytosol]. Succinate transport out via proton antiport (periplasm), no gene assigned.
- L-tartrate [periplasm] + Succinate [cytosol] ⇌ Succinate [periplasm] + L-tartrate [cytosol]. Tartrate/succinate antiporter (periplasm), encoded by ECO26_4165.
- Fumarate [periplasm] + Succinate [cytosol] → Fumarate [cytosol] + Succinate [periplasm]. Succinate:fumarate antiporter (periplasm), encoded by ECO26_5235 or ECO26_0696 or ECO26_5304. Closed in the default model.
- Succinate [cytosol] + L-Malate [periplasm] → Succinate [periplasm] + L-Malate [cytosol]. Succinate:malate antiporter (periplasm), encoded by ECO26_5304 or ECO26_5235 or ECO26_0696. Closed in the default model.
- H+ [periplasm] + L-Malate [cytosol] → L-Malate [periplasm] + H+ [cytosol]. L-malate transport out via proton antiport (periplasm), no gene assigned.
- L-Malate [periplasm] + 2 H+ [periplasm] → L-Malate [cytosol] + 2 H+ [cytosol]. Malate transport via proton symport (2 H) (periplasm), encoded by ECO26_4618.
- 3 H+ [periplasm] + L-Malate [periplasm] → 3 H+ [cytosol] + L-Malate [cytosol]. Malate transport via proton symport (3 H) (periplasm), encoded by ECO26_5235 or ECO26_5304.
- Succinate [cytosol] + D-tartrate [periplasm] → D-tartrate [cytosol] + Succinate [periplasm]. Succinate:D-tartrate antiporter (periplasm), encoded by ECO26_5235. Closed in the default model.
- H2O [cytosol] + D-Carnitine [periplasm] + ATP [cytosol] → H+ [cytosol] + D-Carnitine [cytosol] + Phosphate [cytosol] + ADP [cytosol]. D-carnitine transport via ABC system (periplasm), encoded by ECO26_3746 and ECO26_3747 and ECO26_3748.
- D-Carnitine [periplasm] + H+ [periplasm] ⇌ D-Carnitine [cytosol] + H+ [cytosol]. D-carnitine outward transport (H+ antiport), encoded by ECO26_5223.
- D-Carnitine [cytosol] + L-Carnitine [periplasm] → L-Carnitine [cytosol] + D-Carnitine [periplasm]. L-carnitine/D-carnitine antiporter (periplasm), encoded by ECO26_0041.
- H2O [cytosol] + ATP [cytosol] + L-Cysteine [cytosol] → Phosphate [cytosol] + ADP [cytosol] + H+ [cytosol] + L-Cysteine [periplasm]. L-cysteine export via ABC system (cytoplasm to periplasm) (EC 3.6.3.21), encoded by ECO26_1012 and ECO26_1013.
- H2O [cytosol] + ATP [cytosol] + L-Cysteine [periplasm] → ADP [cytosol] + L-Cysteine [cytosol] + Phosphate [cytosol] + H+ [cytosol]. L-cysteine uptake via ABC system (periplasm) (EC 3.6.3.21), no gene assigned.
- L-Cysteine [cytosol] → L-Cysteine [periplasm]. L-cysteine export via facilitated transport, encoded by ECO26_3625 or ECO26_2141.
- H+ [periplasm] + Formate [periplasm] → Formate [cytosol] + H+ [cytosol]. Formate transport via proton symport (uptake only, periplasm), encoded by ECO26_1030 or ECO26_3539.
- Formate [cytosol] → Formate [periplasm]. Formate transport via diffusion (cytoplasm to periplasm), encoded by ECO26_1030 or ECO26_3539.
- H2O [cytosol] + Reduced glutathione [cytosol] + ATP [cytosol] → Reduced glutathione [periplasm] + ADP [cytosol] + Phosphate [cytosol] + H+ [cytosol]. Glutathione export via ABC system (cytoplasm to periplasm), encoded by ECO26_1012 and ECO26_1013.
- H2O [cytosol] + Reduced glutathione [periplasm] + ATP [cytosol] → H+ [cytosol] + Phosphate [cytosol] + ADP [cytosol] + Reduced glutathione [cytosol]. Reduced glutathione via ABC system (periplasm), encoded by ECO26_0956 and ECO26_0957 and ECO26_0958 and ECO26_0959.
- H+ [periplasm] + Lactose [cytosol] → H+ [cytosol] + Lactose [periplasm]. Lactose transport via proton aniport (periplasm), encoded by ECO26_3082 or ECO26_0073 or ECO26_2130.
- H+ [periplasm] + Lactose [periplasm] ⇌ Lactose [cytosol] + H+ [cytosol]. Lactose transport via proton symport (periplasm), encoded by ECO26_0379.
- H+ [periplasm] + Melibiose [periplasm] → H+ [cytosol] + Melibiose [cytosol]. Melibiose transport in via symport (periplasm), encoded by ECO26_5232.
- H+ [periplasm] + Melibiose [cytosol] → Melibiose [periplasm] + H+ [cytosol]. Melibiose transport in via antiport (periplasm), encoded by ECO26_2130.
- H2O [cytosol] + Spermidine [periplasm] + ATP [cytosol] → ADP [cytosol] + Spermidine [cytosol] + H+ [cytosol] + Phosphate [cytosol]. Spermidine transport via ABC system (periplasm) (EC 3.6.3.31), encoded by (ECO26_1643 and ECO26_1642 and ECO26_1457 and ECO26_1456) or (ECO26_2039 and ECO26_2040 and ECO26_2041 and ECO26_2042).
- Spermidine [cytosol] + H+ [periplasm] → H+ [cytosol] + Spermidine [periplasm]. Spermidine transport out via proton antiport (periplasm), encoded by ECO26_2303 and ECO26_2304.
- H2O [cytosol] + ATP [cytosol] + L-Threonine [periplasm] → H+ [cytosol] + Phosphate [cytosol] + ADP [cytosol] + L-Threonine [cytosol]. L-threonine transport via ABC system (periplasm), encoded by ECO26_4541 and ECO26_4542 and ECO26_4544 and ECO26_4547 and ECO26_4543.
- H+ [periplasm] + L-Threonine [cytosol] → H+ [cytosol] + L-Threonine [periplasm]. L-threonine efflux transport via proton antiport (periplasm), encoded by ECO26_0940 or ECO26_4762.
- L-Threonine [periplasm] + H+ [periplasm] ⇌ L-Threonine [cytosol] + H+ [cytosol]. L-threonine reversible transport via proton symport (periplasm), encoded by ECO26_4221.
- Sodium [periplasm] + L-Threonine [periplasm] → L-Threonine [cytosol] + Sodium [cytosol]. L-threonine  via sodium symport (periplasm), encoded by ECO26_4192.
- H+ [periplasm] + D-Arabinose [periplasm] ⇌ D-Arabinose [cytosol] + H+ [cytosol]. D-arabinose transport via proton symport (periplasm), encoded by ECO26_3914.
- D-Arabinose [cytosol] + H+ [periplasm] → H+ [cytosol] + D-Arabinose [periplasm]. D-arabinose transport via proton antiport (periplasm), encoded by ECO26_2130.
- H2O [cytosol] + D-Arabinose [periplasm] + ATP [cytosol] → D-Arabinose [cytosol] + ADP [cytosol] + H+ [cytosol] + Phosphate [cytosol]. D-arabinose transport via ABC system (periplasm), encoded by ECO26_2750 and ECO26_2749 and ECO26_2748.

Subsystem: Transport, Inner Membrane